Pathway: Folate biosynthesis - Streptomyces sp. JH002
KEGG pathway strj00790
Organism: Streptomyces sp. JH002 (Prokaryotes > Bacteria > Actinomycetota > Streptomyces)
Derived from the reference map by orthology, which does not show that the pathway is active here.
Class: Metabolism > Metabolism of cofactors and vitamins

[Tetrahydrofolate biosynthesis, GTP => THF (module M00126, partly present)]
Step 1: GTP => Formamidopyrimidine nucleoside triphosphate. GTP + H2O <=> Formamidopyrimidine nucleoside triphosphate (R00428, EC 3.5.4.16). Catalysed by GTP cyclohydrolase IA: folE (H7827_16770).
Step 2: Formamidopyrimidine nucleoside triphosphate => 2,5-Diaminopyrimidine nucleoside triphosphate. Formamidopyrimidine nucleoside triphosphate + H2O <=> 2,5-Diaminopyrimidine nucleoside triphosphate + Formate (R05046, EC 3.5.4.16). Catalysed by GTP cyclohydrolase IA: folE.
Step 3: 2,5-Diaminopyrimidine nucleoside triphosphate <=> 2,5-Diamino-6-(5'-triphosphoryl-3',4'-trihydroxy-2'-oxopentyl)-amino-4-oxopyrimidine (R05048, EC 3.5.4.16). Catalysed by GTP cyclohydrolase IA: folE.
Step 4: 2,5-Diamino-6-(5'-triphosphoryl-3',4'-trihydroxy-2'-oxopentyl)-amino-4-oxopyrimidine => 7,8-Dihydroneopterin 3'-triphosphate. 7,8-Dihydroneopterin 3'-triphosphate + H2O <=> 2,5-Diamino-6-(5'-triphosphoryl-3',4'-trihydroxy-2'-oxopentyl)-amino-4-oxopyrimidine (R04639, EC 3.5.4.16). Catalysed by GTP cyclohydrolase IA: folE.
Step 5: 7,8-Dihydroneopterin 3'-triphosphate => Dihydroneopterin phosphate. Reaction R04638. No gene is listed for this step.
Step 6: Dihydroneopterin phosphate => 7,8-Dihydroneopterin. Reaction R04621. No gene is listed for this step.
Alternative to steps 5-6: 7,8-Dihydroneopterin 3'-triphosphate => 7,8-Dihydroneopterin. 7,8-Dihydroneopterin 3'-triphosphate + 3 H2O <=> 7,8-Dihydroneopterin + 3 Orthophosphate (R04620, EC 3.1.3.1). Catalysed by alkaline phosphatase D: family.
Step 7: 7,8-Dihydroneopterin => 6-(Hydroxymethyl)-7,8-dihydropterin. 7,8-Dihydroneopterin <=> Glycolaldehyde + 6-(Hydroxymethyl)-7,8-dihydropterin (R03504, EC 4.1.2.25). Catalysed by 7,8-dihydroneopterin aldolase/epimerase/oxygenase: folB (H7827_16815).
Step 8: 6-(Hydroxymethyl)-7,8-dihydropterin => 6-Hydroxymethyl-7,8-dihydropterin diphosphate. ATP + 6-(Hydroxymethyl)-7,8-dihydropterin <=> AMP + 6-Hydroxymethyl-7,8-dihydropterin diphosphate (R03503, EC 2.7.6.3). Catalysed by 2-amino-4-hydroxy-6-hydroxymethyldihydropteridine diphosphokinase: folK (H7827_16810).
Step 9: From the product of step 7: 6-(Hydroxymethyl)-7,8-dihydropterin => Dihydropteroate. 6-(Hydroxymethyl)-7,8-dihydropterin + 4-Aminobenzoate <=> Dihydropteroate + H2O (R03066, EC 2.5.1.15). Catalysed by dihydropteroate synthase: folP (H7827_16820).
Step 10: From the product of step 8: 6-Hydroxymethyl-7,8-dihydropterin diphosphate => Dihydropteroate. 6-Hydroxymethyl-7,8-dihydropterin diphosphate + 4-Aminobenzoate <=> Diphosphate + Dihydropteroate (R03067, EC 2.5.1.15). Catalysed by dihydropteroate synthase: folP.
Step 11: Dihydropteroate => Dihydrofolate. ATP + Dihydropteroate + L-Glutamate <=> ADP + Orthophosphate + Dihydrofolate (R02237, EC 6.3.2.12, 6.3.2.17). Catalysed by dihydrofolate synthase / folylpolyglutamate synthase: H7827_20795.
Step 12: Dihydrofolate <=> Tetrahydrofolate. Reaction R00936 or R00939. No gene is listed for this step.

[Molybdenum cofactor biosynthesis, GTP => molybdenum cofactor (module M00880, partly present)]
Step 1: GTP => (8S)-3',8-Cyclo-7,8-dihydroguanosine 5'-triphosphate. GTP + S-Adenosyl-L-methionine + Reduced acceptor <=> (8S)-3',8-Cyclo-7,8-dihydroguanosine 5'-triphosphate + 5'-Deoxyadenosine + L-Methionine + Acceptor (R09394, EC 4.1.99.22). Catalysed by GTP 3',8-cyclase: H7827_10825, moaA (H7827_24635).
Step 2: (8S)-3',8-Cyclo-7,8-dihydroguanosine 5'-triphosphate => Precursor Z. (8S)-3',8-Cyclo-7,8-dihydroguanosine 5'-triphosphate + H2O <=> Precursor Z + Diphosphate (R11372, EC 4.6.1.17). Catalysed by cyclic pyranopterin monophosphate synthase: moaC (H7827_18390).
Step 3: Precursor Z => Molybdopterin. Precursor Z + 2 Thiocarboxy-[sulfur-carrier protein] <=> Molybdopterin + 2 Sulfur-carrier protein (R09395, EC 2.8.1.12). Catalysed by molybdopterin synthase catalytic subunit: H7827_09015.
Step 4: Molybdopterin => Adenylated molybdopterin. Reaction R09726. No gene is listed for this step.
Step 5: Adenylated molybdopterin => Molybdoenzyme molybdenum cofactor. Adenylated molybdopterin + Molybdate <=> Molybdoenzyme molybdenum cofactor + AMP + H2O (R09735, EC 2.10.1.1). Catalysed by molybdopterin molybdotransferase: H7827_14260, H7827_18385.

[Further reactions]
GTP => 2,5-Diamino-6-(5-phospho-D-ribosylamino)pyrimidin-4(3H)-one. GTP + 4 H2O <=> Formate + 2,5-Diamino-6-(5-phospho-D-ribosylamino)pyrimidin-4(3H)-one + 2 Orthophosphate (R00425, EC 3.5.4.25). Catalysed by 3,4-dihydroxy 2-butanone 4-phosphate synthase / GTP cyclohydrolase II: H7827_27175.
7,8-Dihydroneopterin 3'-triphosphate => 6-Carboxy-5,6,7,8-tetrahydropterin. 7,8-Dihydroneopterin 3'-triphosphate + H2O <=> 6-Carboxy-5,6,7,8-tetrahydropterin + Acetaldehyde + Triphosphate (R09959, EC 4.1.2.50). Catalysed by 6-pyruvoyltetrahydropterin/6-carboxytetrahydropterin synthase: H7827_24090.
7,8-Dihydroneopterin 3'-triphosphate => 6-Pyruvoyltetrahydropterin. 7,8-Dihydroneopterin 3'-triphosphate <=> 6-Pyruvoyltetrahydropterin + Triphosphate (R04286, EC 4.2.3.12). Catalysed by 6-pyruvoyltetrahydropterin/6-carboxytetrahydropterin synthase: H7827_24090.
7,8-Dihydroneopterin => 7,8-Dihydroxanthopterin. 7,8-Dihydroneopterin + Oxygen <=> 7,8-Dihydroxanthopterin + Formate + Glycolaldehyde (R11037, EC 1.13.11.81). Catalysed by 7,8-dihydroneopterin aldolase/epimerase/oxygenase: folB.
7,8-Dihydroneopterin <=> 7,8-Dihydromonapterin (R11073, EC 5.1.99.8). Catalysed by 7,8-dihydroneopterin aldolase/epimerase/oxygenase: folB.
Tetrahydrofolate <=> THF-L-glutamate. ATP + Tetrahydrofolate + L-Glutamate <=> ADP + Orthophosphate + THF-L-glutamate (R00942, EC 6.3.2.17). Catalysed by dihydrofolate synthase / folylpolyglutamate synthase: H7827_20795.
4a-Hydroxytetrahydrobiopterin => Dihydrobiopterin. 4a-Hydroxytetrahydrobiopterin <=> Dihydrobiopterin + H2O (R04734, EC 4.2.1.96). Catalysed by 4a-hydroxytetrahydrobiopterin dehydratase: H7827_03440.
Chorismate => 4-Amino-4-deoxychorismate. Chorismate + L-Glutamine <=> 4-Amino-4-deoxychorismate + L-Glutamate (R01716, EC 2.6.1.85). Catalysed by para-aminobenzoate synthetase component II: H7827_14630; para-aminobenzoate synthetase component I: H7827_26795.
THF-polyglutamate <=> THF-polyglutamate. ATP + THF-polyglutamate(n) + L-Glutamate <=> ADP + Orthophosphate + THF-polyglutamate(n+1) (R04241, EC 6.3.2.17). Catalysed by dihydrofolate synthase / folylpolyglutamate synthase: H7827_20795.

[Other genes on the map]
H7827_22480: alkaline phosphatase
[EC:3.1.3.1]
